1207470.4 (emmamglass/PATHGENN): Thiamine metabolism
Organism: Streptococcus pyogenes M1 476
3 reactions and 3 genes.
The model file names no subsystems; reactions are grouped by the subsystem or pathway that their identifiers have in BiGG, VMH, KEGG or MetaCyc, so a group may be only a fragment of its pathway.
Gene identifiers with a prefix, such as spy:SPy_0263, appear to be sequence matches in KEGG and can belong to other species.

1. Rxnqt-4191.D, EC 3.1.3.-, 3.1.3.100, 3.1.3.2
   Thiamine phosphate + H2O => Thiamin + Phosphate + H+  (cytosol)
   Genes: spy:SPy_0263 or psuu:Psuf_007680

2. Thiamine Pyrophosphokinase, EC 2.7.6.2
   ATP + Thiamin <=> AMP + TPP + H+  (cytosol)
   Genes: spz:M5005_Spy0225

3. Thiamin Diphosphate Phosphohydrolase, EC 3.6.1.15
   H2O + TPP <=> Phosphate + H+ + Thiamine phosphate  (cytosol)
   Genes: spy:SPy_0263 or psuu:Psuf_007680